Geraniol degradation in Lentilactobacillus parabuchneri
Subsystem of Lactobacillus parabuchneri strain FAM23282 (Tjmoutinho/Lactobacillus), a genome-scale metabolic model of Lentilactobacillus parabuchneri. It holds 4 reactions and 4 genes.
The model file names no subsystems; reactions are grouped by the subsystem or pathway that their identifiers have in BiGG, VMH, KEGG or MetaCyc, so a group may be only a fragment of its pathway.

1. rxn07875 (rxn07875_c), EC 1.2.1.-, 1.2.1.86
   H2O + NAD + Geranial <-> NADH + 2 H+ + Geranic acid  (cytosol)
   Genes: 152331_._25_._peg_._1199

2. rxn07876 (rxn07876_c), EC 1.2.1.-
   H2O + NAD + (R)-(+)-Citronellal <-> NADH + 2 H+ + Citronellate  (cytosol)
   Genes: 152331_._25_._peg_._1199

3. rxn07885 (rxn07885_c), EC 1.2.1.-
   H2O + NAD + (S)-(-)-Citronellal <-> NADH + 2 H+ + Citronellate  (cytosol)
   Genes: 152331_._25_._peg_._1199

4. 3-hydroxy-5-methylhex-4-enoyl-CoA:NAD+ oxidoreductase (rxn07883_c), EC 1.1.1.35
   NAD + 3-Hydroxy-5-methylhex-4-enoyl-CoA <-> NADH + H+ + 5-Methyl-3-oxo-4-hexenoyl-CoA  (cytosol)
   Genes: 152331_._25_._peg_._1745 or 152331_._25_._peg_._755 or 152331_._25_._peg_._868

Genes: 152331_._25_._peg_._1199, 152331_._25_._peg_._1745, 152331_._25_._peg_._755, 152331_._25_._peg_._868